AGORA2 Escherichia coli PA8: Fatty acid synthesis
Organism: Escherichia coli PA8
126 reactions and 10 genes.

- 2-methylpropionyl-ACP,isobutyryl-ACP + H+ + Malonyl-[acyl-carrier protein] => 4-methyl-3-oxo-pentanoyl-ACP + acyl carrier protein + CO2 in the cytosol. 2-methylpropionyl-ACPmalonyl-[acyl-carrier-protein] C-acyltransferase (decarboxylating) (EC 2.3.1.41), encoded by (ECPA8_RS16415 or ECPA8_RS17235) and ECPA8_RS16435. MetaNetX MNXR47568.
- 4-methyl-3-oxo-pentanoyl-ACP + H+ + NADPH <=> 4-methyl-3-hydroxy-pentanoyl-ACP + NADP+ in the cytosol. 4-methyl-3-oxo-pentanoyl-ACPNADP+ oxidoreductase (EC 1.1.1.100), encoded by ECPA8_RS17255 or ECPA8_RS16425. MetaNetX MNXR27684.
- 3-methylbutanoyl-ACP,isovaleryl-ACP + H+ + Malonyl-[acyl-carrier protein] => 5-methyl-3-oxo-hexanoyl-ACP + acyl carrier protein + CO2 in the cytosol. 3-methylbutanoyl-ACPmalonyl-[acyl-carrier-protein] C-acyltransferase (decarboxylating) (EC 2.3.1.41), encoded by (ECPA8_RS16415 or ECPA8_RS17235) and ECPA8_RS16435. MetaNetX MNXR47561.
- 5-methyl-3-oxo-hexanoyl-ACP + H+ + NADPH <=> 5-methyl-3-hydroxy-hexanoyl-ACP + NADP+ in the cytosol. 5-methyl-3-oxo-hexanoyl-ACPNADP+ oxidoreductase (EC 1.1.1.100), encoded by ECPA8_RS16425 or ECPA8_RS17255. MetaNetX MNXR27659.
- 5-methyl-3-hydroxy-hexanoyl-ACP => 5-methyl-trans-hex-2-enoyl-ACP + H2O in the cytosol. 5-methyl-3-hydroxy-hexanoyl-ACP hydro-lyase (EC 4.2.1.59), no gene assigned. MetaNetX MNXR27660.
- 5-methyl-trans-hex-2-enoyl-ACP + H+ + NADH => 5-methyl-hexanoyl-ACP + NAD+ in the cytosol. 5-methyl-trans-hex-2-enoyl-ACPNAD+ oxidoreductase (A-specific) (EC 1.3.1.9), encoded by ECPA8_RS15065. MetaNetX MNXR27713.
- 5-methyl-hexanoyl-ACP + H+ + Malonyl-[acyl-carrier protein] => 7-methyl-3-oxo-octanoyl-ACP + acyl carrier protein + CO2 in the cytosol. 5-methyl-hexanoyl-ACPmalonyl-[acyl-carrier-protein] C-acyltransferase (decarboxylating) (EC 2.3.1.41), encoded by ECPA8_RS16435 and (ECPA8_RS16415 or ECPA8_RS17235). MetaNetX MNXR47562.
- 7-methyl-3-oxo-octanoyl-ACP + H+ + NADPH <=> 7-methyl-3-hydroxy-octanoyl-ACP + NADP+ in the cytosol. 7-methyl-3-oxo-octanoyl-ACPNADP+ oxidoreductase (EC 1.1.1.100), encoded by ECPA8_RS17255 or ECPA8_RS16425. MetaNetX MNXR27663.
- 7-methyl-3-hydroxy-octanoyl-ACP => 7-methyl-trans-oct-2-enoyl-ACP + H2O in the cytosol. 7-methyl-3-hydroxy-octanoyl-ACP hydro-lyase (EC 4.2.1.59), no gene assigned. MetaNetX MNXR27664.
- 7-methyl-trans-oct-2-enoyl-ACP + H+ + NADH => 7-methyl-octanoyl-ACP + NAD+ in the cytosol. 7-methyl-trans-oct-2-enoyl-ACPNAD+ oxidoreductase (A-specific) (EC 1.3.1.9), encoded by ECPA8_RS15065. MetaNetX MNXR27714.
- 7-methyl-octanoyl-ACP + H+ + Malonyl-[acyl-carrier protein] => 9-methyl-3-oxo-decanoyl-ACP + acyl carrier protein + CO2 in the cytosol. 7-methyl-octanoyl-ACPmalonyl-[acyl-carrier-protein] C-acyltransferase (decarboxylating) (EC 2.3.1.41), encoded by (ECPA8_RS16415 or ECPA8_RS17235) and ECPA8_RS16435. MetaNetX MNXR47563.
- 9-methyl-3-oxo-decanoyl-ACP + H+ + NADPH <=> 9-methyl-3-hydroxy-decanoyl-ACP + NADP+ in the cytosol. 9-methyl-3-oxo-decanoyl-ACPNADP+ oxidoreductase (EC 1.1.1.100), encoded by ECPA8_RS16425 or ECPA8_RS17255. MetaNetX MNXR27667.
- 9-methyl-3-hydroxy-decanoyl-ACP => 9-methyl-trans-dec-2-enoyl-ACP + H2O in the cytosol. 9-methyl-3-hydroxy-decanoyl-ACP hydro-lyase (EC 4.2.1.59), no gene assigned. MetaNetX MNXR27668.
- 9-methyl-trans-dec-2-enoyl-ACP + H+ + NADH => 9-methyl-decanoyl-ACP + NAD+ in the cytosol. 9-methyl-trans-dec-2-enoyl-ACPNAD+ oxidoreductase (A-specific) (EC 1.3.1.9), encoded by ECPA8_RS15065. MetaNetX MNXR27715.
- 9-methyl-decanoyl-ACP + H+ + Malonyl-[acyl-carrier protein] => 11-methyl-3-oxo-dodecanoyl-ACP + acyl carrier protein + CO2 in the cytosol. 9-methyl-decanoyl-ACPmalonyl-[acyl-carrier-protein] C-acyltransferase (decarboxylating) (EC 2.3.1.41), encoded by ECPA8_RS16435 and (ECPA8_RS17235 or ECPA8_RS16415). MetaNetX MNXR47564.
- 11-methyl-3-oxo-dodecanoyl-ACP + H+ + NADPH <=> 11-methyl-3-hydroxy-dodecanoyl-ACP + NADP+ in the cytosol. 11-methyl-3-oxo-dodecanoyl-ACPNADP+ oxidoreductase (EC 1.1.1.100), encoded by ECPA8_RS17255 or ECPA8_RS16425. MetaNetX MNXR27671.
- 11-methyl-3-hydroxy-dodecanoyl-ACP => 11-methyl-trans-dodec-2-enoyl-ACP + H2O in the cytosol. 11-methyl-3-hydroxy-dodecanoyl-ACP hydro-lyase (EC 4.2.1.59), no gene assigned. MetaNetX MNXR27672.
- 11-methyl-trans-dodec-2-enoyl-ACP + H+ + NADH => 11-methyl-dodecanoyl-ACP + NAD+ in the cytosol. 11-methyl-trans-dodec-2-enoyl-ACPNAD+ oxidoreductase (A-specific) (EC 1.3.1.9), encoded by ECPA8_RS15065. MetaNetX MNXR27716.
- 11-methyl-dodecanoyl-ACP + H+ + Malonyl-[acyl-carrier protein] => 13-methyl-3-oxo-tetra-decanoyl-ACP + acyl carrier protein + CO2 in the cytosol. 11-methyl-dodecanoyl-ACPmalonyl-[acyl-carrier-protein] C-acyltransferase (decarboxylating) (EC 2.3.1.41), encoded by ECPA8_RS16435 and (ECPA8_RS17235 or ECPA8_RS16415). MetaNetX MNXR47565.
- 13-methyl-3-oxo-tetra-decanoyl-ACP + H+ + NADPH <=> 13-methyl-3-hydroxy-tetra-decanoyl-ACP + NADP+ in the cytosol. 13-methyl-3-oxo-tetra-decanoyl-ACPNADP+ oxidoreductase (EC 1.1.1.100), encoded by ECPA8_RS17255 or ECPA8_RS16425. MetaNetX MNXR27675.
- 13-methyl-3-hydroxy-tetra-decanoyl-ACP => 13-methyl-trans-tetra-dec-2-enoyl-ACP + H2O in the cytosol. 13-methyl-3-hydroxy-tetra-decanoyl-ACP hydro-lyase (EC 4.2.1.59), no gene assigned. MetaNetX MNXR27676.
- 13-methyl-trans-tetra-dec-2-enoyl-ACP + H+ + NADH => 13-methyl-tetra-decanoyl-ACP + NAD+ in the cytosol. 13-methyl-trans-tetra-dec-2-enoyl-ACPNAD+ oxidoreductase (A-specific) (EC 1.3.1.9), encoded by ECPA8_RS15065. MetaNetX MNXR27717.
- 13-methyl-tetra-decanoyl-ACP + H+ + Malonyl-[acyl-carrier protein] => 15-methyl-3-oxo-hexa-decanoyl-ACP + acyl carrier protein + CO2 in the cytosol. 13-methyl-tetra-decanoyl-ACPmalonyl-[acyl-carrier-protein] C-acyltransferase (decarboxylating) (EC 2.3.1.41), encoded by (ECPA8_RS17235 or ECPA8_RS16415) and ECPA8_RS16435. MetaNetX MNXR47566.
- 15-methyl-3-oxo-hexa-decanoyl-ACP + H+ + NADPH <=> 15-methyl-3-hydroxy-hexa-decanoyl-ACP + NADP+ in the cytosol. 15-methyl-3-oxo-hexa-decanoyl-ACPNADP+ oxidoreductase (EC 1.1.1.100), encoded by ECPA8_RS16425 or ECPA8_RS17255. MetaNetX MNXR27679.
- 15-methyl-3-hydroxy-hexa-decanoyl-ACP => 15-methyl-trans-hexa-dec-2-enoyl-ACP + H2O in the cytosol. 15-methyl-3-hydroxy-hexa-decanoyl-ACP hydro-lyase (EC 4.2.1.59), no gene assigned. MetaNetX MNXR27680.
- 15-methyl-trans-hexa-dec-2-enoyl-ACP + H+ + NADH => 15-methyl-hexa-decanoyl-ACP + NAD+ in the cytosol. 15-methyl-trans-hexa-dec-2-enoyl-ACPNAD+ oxidoreductase (A-specific) (EC 1.3.1.9), encoded by ECPA8_RS15065. MetaNetX MNXR27718.
- 2-methylbutanoyl-ACP,2-methylbutyryl-ACP + H+ + Malonyl-[acyl-carrier protein] => 4-methyl-3-oxo-hexanoyl-ACP + acyl carrier protein + CO2 in the cytosol. 4-methyl-3-oxo-hexanoyl-ACPmalonyl-[acyl-carrier-protein] C-acyltransferase (decarboxylating) (EC 2.3.1.41), encoded by ECPA8_RS16435 and (ECPA8_RS16415 or ECPA8_RS17235). MetaNetX MNXR47554.
- 4-methyl-3-oxo-hexanoyl-ACP + H+ + NADPH <=> 4-methyl-3-hydroxy-hexanoyl-ACP + NADP+ in the cytosol. 4-methyl-3-oxo-hexanoyl-ACPNADP+ oxidoreductase (EC 1.1.1.100), encoded by ECPA8_RS16425 or ECPA8_RS17255. MetaNetX MNXR27634.
- 4-methyl-3-hydroxy-hexanoyl-ACP => 4-methyl-trans-hex-2-enoyl-ACP + H2O in the cytosol. 4-methyl-3-hydroxy-hexanoyl-ACP hydro-lyase (EC 4.2.1.59), no gene assigned. MetaNetX MNXR27635.
- 4-methyl-trans-hex-2-enoyl-ACP + H+ + NADH => 4-methyl-hexanoyl-ACP + NAD+ in the cytosol. 4-methyl-trans-hex-2-enoyl-ACPNAD+ oxidoreductase (A-specific) (EC 1.3.1.9), encoded by ECPA8_RS15065. MetaNetX MNXR27707.
- 4-methyl-hexanoyl-ACP + H+ + Malonyl-[acyl-carrier protein] => 6-methyl-3-oxo-octanoyl-ACP + acyl carrier protein + CO2 in the cytosol. 4-methyl-hexanoyl-ACPmalonyl-[acyl-carrier-protein] C-acyltransferase (decarboxylating) (EC 2.3.1.41), encoded by (ECPA8_RS17235 or ECPA8_RS16415) and ECPA8_RS16435. MetaNetX MNXR47555.
- 6-methyl-3-oxo-octanoyl-ACP + H+ + NADPH <=> 6-methyl-3-hydroxy-octanoyl-ACP + NADP+ in the cytosol. 6-methyl-3-oxo-octanoyl-ACPNADP+ oxidoreductase (EC 1.1.1.100), encoded by ECPA8_RS16425 or ECPA8_RS17255. MetaNetX MNXR27638.
- 6-methyl-3-hydroxy-octanoyl-ACP => 6-methyl-trans-oct-2-enoyl-ACP + H2O in the cytosol. 6-methyl-3-hydroxy-octanoyl-ACP hydro-lyase (EC 4.2.1.59), no gene assigned. MetaNetX MNXR27639.
- 6-methyl-trans-oct-2-enoyl-ACP + H+ + NADH => 6-methyl-octanoyl-ACP + NAD+ in the cytosol. 6-methyl-trans-oct-2-enoyl-ACPNAD+ oxidoreductase (A-specific) (EC 1.3.1.9), encoded by ECPA8_RS15065. MetaNetX MNXR27708.
- 6-methyl-octanoyl-ACP + H+ + Malonyl-[acyl-carrier protein] => 8-methyl-3-oxo-decanoyl-ACP + acyl carrier protein + CO2 in the cytosol. 6-methyl-octanoyl-ACPmalonyl-[acyl-carrier-protein] C-acyltransferase (decarboxylating) (EC 2.3.1.41), encoded by ECPA8_RS16435 and (ECPA8_RS17235 or ECPA8_RS16415). MetaNetX MNXR47556.
- 8-methyl-3-oxo-decanoyl-ACP + H+ + NADPH <=> 8-methyl-3-hydroxy-decanoyl-ACP + NADP+ in the cytosol. 8-methyl-3-oxo-decanoyl-ACPNADP+ oxidoreductase (EC 1.1.1.100), encoded by ECPA8_RS16425 or ECPA8_RS17255. MetaNetX MNXR27642.
- 8-methyl-3-hydroxy-decanoyl-ACP => 8-methyl-trans-dec-2-enoyl-ACP + H2O in the cytosol. 8-methyl-3-hydroxy-decanoyl-ACP hydro-lyase (EC 4.2.1.59), no gene assigned. MetaNetX MNXR27643.
- 8-methyl-trans-dec-2-enoyl-ACP + H+ + NADH => 8-methyl-decanoyl-ACP + NAD+ in the cytosol. 8-methyl-trans-dec-2-enoyl-ACPNAD+ oxidoreductase (A-specific) (EC 1.3.1.9), encoded by ECPA8_RS15065. MetaNetX MNXR27709.
- 8-methyl-decanoyl-ACP + H+ + Malonyl-[acyl-carrier protein] => 10-methyl-3-oxo-dodecanoyl-ACP + acyl carrier protein + CO2 in the cytosol. 8-methyl-decanoyl-ACPmalonyl-[acyl-carrier-protein] C-acyltransferase (decarboxylating) (EC 2.3.1.41), encoded by (ECPA8_RS16415 or ECPA8_RS17235) and ECPA8_RS16435. MetaNetX MNXR47557.
- 10-methyl-3-oxo-dodecanoyl-ACP + H+ + NADPH <=> 10-methyl-3-hydroxy-dodecanoyl-ACP + NADP+ in the cytosol. 10-methyl-3-oxo-dodecanoyl-ACPNADP+ oxidoreductase (EC 1.1.1.100), encoded by ECPA8_RS17255 or ECPA8_RS16425. MetaNetX MNXR27646.
- 10-methyl-3-hydroxy-dodecanoyl-ACP => 10-methyl-trans-dodec-2-enoyl-ACP + H2O in the cytosol. 10-methyl-3-hydroxy-dodecanoyl-ACP hydro-lyase (EC 4.2.1.59), no gene assigned. MetaNetX MNXR27647.
- 10-methyl-trans-dodec-2-enoyl-ACP + H+ + NADH => 10-methyl-dodecanoyl-ACP + NAD+ in the cytosol. 10-methyl-trans-dodec-2-enoyl-ACPNAD+ oxidoreductase (A-specific) (EC 1.3.1.9), encoded by ECPA8_RS15065. MetaNetX MNXR27710.
- 10-methyl-dodecanoyl-ACP + H+ + Malonyl-[acyl-carrier protein] => 12-methyl-3-oxo-tetra-decanoyl-ACP + acyl carrier protein + CO2 in the cytosol. 10-methyl-dodecanoyl-ACPmalonyl-[acyl-carrier-protein] C-acyltransferase (decarboxylating) (EC 2.3.1.41), encoded by (ECPA8_RS17235 or ECPA8_RS16415) and ECPA8_RS16435. MetaNetX MNXR47558.
- 12-methyl-3-oxo-tetra-decanoyl-ACP + H+ + NADPH <=> 12-methyl-3-hydroxy-tetra-decanoyl-ACP + NADP+ in the cytosol. 12-methyl-3-oxo-tetra-decanoyl-ACPNADP+ oxidoreductase (EC 1.1.1.100), encoded by ECPA8_RS17255 or ECPA8_RS16425. MetaNetX MNXR27650.
- 12-methyl-3-hydroxy-tetra-decanoyl-ACP => 12-methyl-trans-tetra-dec-2-enoyl-ACP + H2O in the cytosol. 12-methyl-3-hydroxy-tetra-decanoyl-ACP hydro-lyase (EC 4.2.1.59), no gene assigned. MetaNetX MNXR27651.
- 12-methyl-trans-tetra-dec-2-enoyl-ACP + H+ + NADH => 12-methyl-tetra-decanoyl-ACP + NAD+ in the cytosol. 12-methyl-trans-tetra-dec-2-enoyl-ACPNAD+ oxidoreductase (A-specific) (EC 1.3.1.9), encoded by ECPA8_RS15065. MetaNetX MNXR27711.
- 12-methyl-tetra-decanoyl-ACP + H+ + Malonyl-[acyl-carrier protein] => 14-methyl-3-oxo-hexa-decanoyl-ACP + acyl carrier protein + CO2 in the cytosol. 12-methyl-tetra-decanoyl-ACPmalonyl-[acyl-carrier-protein] C-acyltransferase (decarboxylating) (EC 2.3.1.41), encoded by ECPA8_RS16435 and (ECPA8_RS16415 or ECPA8_RS17235). MetaNetX MNXR47559.
- 14-methyl-3-oxo-hexa-decanoyl-ACP + H+ + NADPH <=> 14-methyl-3-hydroxy-hexa-decanoyl-ACP + NADP+ in the cytosol. 14-methyl-3-oxo-hexa-decanoyl-ACPNADP+ oxidoreductase (EC 1.1.1.100), encoded by ECPA8_RS17255 or ECPA8_RS16425. MetaNetX MNXR27654.
- 14-methyl-3-hydroxy-hexa-decanoyl-ACP => 14-methyl-trans-hexa-dec-2-enoyl-ACP + H2O in the cytosol. 14-methyl-3-hydroxy-hexa-decanoyl-ACP hydro-lyase (EC 4.2.1.59), no gene assigned. MetaNetX MNXR27655.
- 14-methyl-trans-hexa-dec-2-enoyl-ACP + H+ + NADH => 14-methyl-hexa-decanoyl-ACP + NAD+ in the cytosol. 14-methyl-trans-hexa-dec-2-enoyl-ACPNAD+ oxidoreductase (A-specific) (EC 1.3.1.9), encoded by ECPA8_RS15065. MetaNetX MNXR27712.
- 10-methyl-trans-undec-2-enoyl-ACP + H+ + NADH => 10-methyl-undecanoyl-ACP + NAD+ in the cytosol. 10-methyl-trans-undec-2-enoyl-ACPNAD+ oxidoreductase (A-specific) (EC 1.3.1.9), encoded by ECPA8_RS15065. MetaNetX MNXR27722.
- 10-methyl-undecanoyl-ACP + H+ + Malonyl-[acyl-carrier protein] => 12-methyl-3-oxo-tridecanoyl-ACP + acyl carrier protein + CO2 in the cytosol. 10-methyl-undecanoyl-ACPmalonyl-[acyl-carrier-protein] C-acyltransferase (decarboxylating) (EC 2.3.1.41), encoded by (ECPA8_RS17235 or ECPA8_RS16415) and ECPA8_RS16435. MetaNetX MNXR47572.
- 12-methyl-3-oxo-tridecanoyl-ACP + H+ + NADPH <=> 12-methyl-3-hydroxy-tridecanoyl-ACP + NADP+ in the cytosol. 12-methyl-3-oxo-tridecanoyl-ACPNADP+ oxidoreductase (EC 1.1.1.100), encoded by ECPA8_RS17255 or ECPA8_RS16425. MetaNetX MNXR27700.
- 12-methyl-trans-tridec-2-enoyl-ACP + H+ + NADH => 12-methyl-tridecanoyl-ACP + NAD+ in the cytosol. 12-methyl-trans-tridec-2-enoyl-ACPNAD+ oxidoreductase (A-specific) (EC 1.3.1.9), encoded by ECPA8_RS15065. MetaNetX MNXR27723.
- 12-methyl-tridecanoyl-ACP + H+ + Malonyl-[acyl-carrier protein] => 14-methyl-3-oxo-pentadecanoyl-ACP + acyl carrier protein + CO2 in the cytosol. 12-methyl-tridecanoyl-ACPmalonyl-[acyl-carrier-protein] C-acyltransferase (decarboxylating) (EC 2.3.1.41), encoded by ECPA8_RS16435 and (ECPA8_RS16415 or ECPA8_RS17235). MetaNetX MNXR47573.
- 14-methyl-3-oxo-pentadecanoyl-ACP + H+ + NADPH <=> 14-methyl-3-hydroxy-pentadecanoyl-ACP + NADP+ in the cytosol. 14-methyl-3-oxo-pentadecanoyl-ACPNADP+ oxidoreductase (EC 1.1.1.100), encoded by ECPA8_RS17255 or ECPA8_RS16425. MetaNetX MNXR27704.
- 14-methyl-trans-pentadec-2-enoyl-ACP + H+ + NADH => 14-methyl-pentadecanoyl-ACP + NAD+ in the cytosol. 14-methyl-trans-pentadec-2-enoyl-ACPNAD+ oxidoreductase (A-specific) (EC 1.3.1.9), encoded by ECPA8_RS15065. MetaNetX MNXR27724.
- 4-methyl-trans-pent-2-enoyl-ACP + H+ + NADH => 4-methyl-pentanoyl-ACP + NAD+ in the cytosol. 4-methyl-trans-pent-2-enoyl-ACPNAD+ oxidoreductase (A-specific) (EC 1.3.1.9), encoded by ECPA8_RS15065. MetaNetX MNXR27719.
- 4-methyl-pentanoyl-ACP + H+ + Malonyl-[acyl-carrier protein] => 6-methyl-3-oxo-heptanoyl-ACP + acyl carrier protein + CO2 in the cytosol. 4-methyl-pentanoyl-ACPmalonyl-[acyl-carrier-protein] C-acyltransferase (decarboxylating) (EC 2.3.1.41), encoded by (ECPA8_RS17235 or ECPA8_RS16415) and ECPA8_RS16435. MetaNetX MNXR47569.
- 6-methyl-3-oxo-heptanoyl-ACP + H+ + NADPH <=> 6-methyl-3-hydroxy-heptanoyl-ACP + NADP+ in the cytosol. 6-methyl-3-oxo-heptanoyl-ACPNADP+ oxidoreductase (EC 1.1.1.100), encoded by ECPA8_RS16425 or ECPA8_RS17255. MetaNetX MNXR27688.
- 6-methyl-trans-hept-2-enoyl-ACP + H+ + NADH => 6-methyl-heptanoyl-ACP + NAD+ in the cytosol. 6-methyl-trans-hept-2-enoyl-ACPNAD+ oxidoreductase (A-specific) (EC 1.3.1.9), encoded by ECPA8_RS15065. MetaNetX MNXR27720.
- 6-methyl-heptanoyl-ACP + H+ + Malonyl-[acyl-carrier protein] => 8-methyl-3-oxo-nonanoyl-ACP + acyl carrier protein + CO2 in the cytosol. 6-methyl-heptanoyl-ACPmalonyl-[acyl-carrier-protein] C-acyltransferase (decarboxylating) (EC 2.3.1.41), encoded by ECPA8_RS16435 and (ECPA8_RS16415 or ECPA8_RS17235). MetaNetX MNXR47570.
- 8-methyl-3-oxo-nonanoyl-ACP + H+ + NADPH <=> 8-methyl-3-hydroxy-nonanoyl-ACP + NADP+ in the cytosol. 8-methyl-3-oxo-nonanoyl-ACPNADP+ oxidoreductase (EC 1.1.1.100), encoded by ECPA8_RS17255 or ECPA8_RS16425. MetaNetX MNXR27692.
- 8-methyl-trans-non-2-enoyl-ACP + H+ + NADH => 8-methyl-nonanoyl-ACP + NAD+ in the cytosol. 8-methyl-trans-non-2-enoyl-ACPNAD+ oxidoreductase (A-specific) (EC 1.3.1.9), encoded by ECPA8_RS15065. MetaNetX MNXR27721.
- 8-methyl-nonanoyl-ACP + H+ + Malonyl-[acyl-carrier protein] => 10-methyl-3-oxo-undecanoyl-ACP + acyl carrier protein + CO2 in the cytosol. 8-methyl-nonanoyl-ACPmalonyl-[acyl-carrier-protein] C-acyltransferase (decarboxylating) (EC 2.3.1.41), encoded by (ECPA8_RS17235 or ECPA8_RS16415) and ECPA8_RS16435. MetaNetX MNXR47571.
- 10-methyl-3-oxo-undecanoyl-ACP + H+ + NADPH <=> 10-methyl-3-hydroxy-undecanoyl-ACP + NADP+ in the cytosol. 10-methyl-3-oxo-undecanoyl-ACPNADP+ oxidoreductase (EC 1.1.1.100), encoded by ECPA8_RS16425 or ECPA8_RS17255. MetaNetX MNXR27696.
- 2-Methylprop-2-enoyl-CoA + H2O => (S)-3-Hydroxyisobutyryl-CoA in the cytosol. 3-hydroxyacyl-CoA dehydratase (3-hydroxyisobutyryl-CoA) (EC 4.2.1.17), encoded by ECPA8_RS09260 or ECPA8_RS01985. MetaNetX MNXR32870.
- 2-methylcrotonoyl-CoA(4-) + H2O <=> (2S,3S)-3-hydroxy-2-methylbutanoyl-CoA(4-) in the cytosol. 2-Methylprop-2-enoyl-CoA (2-Methylbut-2-enoyl-CoA) (EC 4.2.1.17), encoded by ECPA8_RS09260 or ECPA8_RS01985. MetaNetX MNXR1873.
- (2S,3S)-3-hydroxy-2-methylbutanoyl-CoA(4-) + NAD+ <=> 2-methylacetoacetyl-CoA(4-) + H+ + NADH in the cytosol. 3-hydroxyacyl-CoA dehydrogenase (2-Methylacetoacetyl-CoA) (EC 1.1.1.35), encoded by unknown gene and (ECPA8_RS09260 or ECPA8_RS01985). MetaNetX MNXR2909.
- ATP + CoA + tetradecanoate (n-C14:0) => AMP + Diphosphate + Tetradecanoyl-CoA (n-C14:0CoA) in the cytosol. Fatty-Acid- Coenzyme A Ligase (Tetradecanoate) (EC 6.2.1.3), encoded by ECPA8_RS12945.
- ATP + CoA + Hexadecanoate (n-C16:0) => AMP + Palmitoyl-CoA (n-C16:0CoA) + Diphosphate in the cytosol. C160 Fatty Acid Activation (EC 6.2.1.3), encoded by ECPA8_RS12945.
- ATP + CoA + Hexadecenoate (n-C16:1) <=> AMP + Hexadecenoyl-CoA (n-C16:1CoA) + Diphosphate in the cytosol. Fatty-Acid- Coenzyme A Ligase (Hexadecenoate), encoded by ECPA8_RS12945. MetaNetX MNXR99156.
- ATP + CoA + octadecanoate (n-C18:0) => AMP + Diphosphate + Stearoyl-CoA (n-C18:0CoA) in the cytosol. C180 Fatty Acid Activation (EC 6.2.1.3), encoded by ECPA8_RS12945.
- ATP + CoA + octadecenoate (n-C18:1) => AMP + Octadecenoyl-CoA (n-C18:1CoA) + Diphosphate in the cytosol. C181 Fatty Acid Activation (EC 6.2.1.3), encoded by ECPA8_RS12945.
- ATP + CoA + Fatty acid (Anteiso-C15:0) <=> fa4coa,Anteiso-C15:0 CoA Anteisopentadecanoyl-CoA + AMP + Diphosphate in the cytosol. fatty-acid--CoA ligase (ANTEISO15) (EC 6.2.1.3), encoded by ECPA8_RS12945. MetaNetX MNXR27602.
- ATP + CoA + Fatty acid (Anteiso-C17:0) <=> fa12coa,Anteiso-C17:0 CoA Anteisoheptadecanoyl-CoA + AMP + Diphosphate in the cytosol. fatty-acid--CoA ligase (ANTEISO17) (EC 6.2.1.3), encoded by ECPA8_RS12945. MetaNetX MNXR27605.
- ATP + CoA + Fatty acid (Iso-C14:0) <=> AMP + fa1coa,Iso-C14:0 CoA Isotetradecanoyl-CoA + Diphosphate in the cytosol. fatty-acid--CoA ligase (ISO14) (EC 6.2.1.3), encoded by ECPA8_RS12945. MetaNetX MNXR27601.
- ATP + CoA + Fatty acid (Iso-C15:0) <=> AMP + fa3coa,Iso-C15:0 CoA Isopentadecanoyl-CoA + Diphosphate in the cytosol. fatty-acid--CoA ligase (ISO15) (EC 6.2.1.3), encoded by ECPA8_RS12945. MetaNetX MNXR27603.
- ATP + CoA + Fatty acid (iso-C16:0) <=> AMP + fa6coa,Iso-C16:0 CoA Isohexadecanoyl-CoA + Diphosphate in the cytosol. fatty-acid--CoA ligase (ISO16) (EC 6.2.1.3), encoded by ECPA8_RS12945. MetaNetX MNXR27604.
- ATP + CoA + Fatty acid (Iso-C17:0) <=> AMP + fa11coa, Iso-C17:0 CoA Isoheptadecanoyl-CoA + Diphosphate in the cytosol. fatty-acid--CoA ligase (ISO17) (EC 6.2.1.3), encoded by ECPA8_RS12945. MetaNetX MNXR27606.
- Acetoacetyl-CoA + H+ + NADH <=> (S)-3-hydroxybutanoyl-CoA(4-) + NAD+ in the cytosol. 3-hydroxyacyl-CoA dehydrogenase (acetoacetyl-CoA) (EC 1.1.1.35), encoded by unknown gene and (ECPA8_RS01985 or ECPA8_RS09260). MetaNetX MNXR2899.
- (S)-3-hydroxybutanoyl-CoA(4-) <=> crotonoyl-CoA(4-) + H2O in the cytosol. 3-hydroxyacyl-CoA dehydratase (3-hydroxybutanoyl-CoA) (EC 4.2.1.17), encoded by ECPA8_RS01985 or ECPA8_RS09260. MetaNetX MNXR1863.
- 3-Oxohexanoyl-CoA + H+ + NADH <=> (S)-3-Hydroxyhexanoyl-CoA + NAD+ in the cytosol. 3-hydroxyacyl-CoA dehydrogenase (3-oxohexanoyl-CoA) (EC 1.1.1.35), encoded by (ECPA8_RS01985 or ECPA8_RS09260) and unknown gene. MetaNetX MNXR2901.
- 3-Oxooctanoyl-CoA + H+ + NADH <=> (S)-3-Hydroxyoctanoyl-CoA + NAD+ in the cytosol. 3-hydroxyacyl-CoA dehydrogenase (3-oxooctanoyl-CoA) (EC 1.1.1.35), encoded by (ECPA8_RS09260 or ECPA8_RS01985) and unknown gene. MetaNetX MNXR2902.
- (S)-3-Hydroxyoctanoyl-CoA <=> H2O + trans-Oct-2-enoyl-CoA in the cytosol. 3-hydroxyacyl-CoA dehydratase (3-hydroxyoctanoyl-CoA) (EC 4.2.1.17), encoded by ECPA8_RS09260 or ECPA8_RS01985. MetaNetX MNXR1867.
- 3-Oxodecanoyl-CoA + H+ + NADH <=> (S)-3-Hydroxydecanoyl-CoA + NAD+ in the cytosol. 3-hydroxyacyl-CoA dehydrogenase (3-oxodecanoyl-CoA) (EC 1.1.1.35), encoded by (ECPA8_RS09260 or ECPA8_RS01985) and unknown gene. MetaNetX MNXR2903.
- (S)-3-Hydroxydecanoyl-CoA <=> trans-Dec-2-enoyl-CoA + H2O in the cytosol. 3-hydroxyacyl-CoA dehydratase (3-hydroxydecanoyl-CoA) (EC 4.2.1.17), encoded by ECPA8_RS01985 or ECPA8_RS09260. MetaNetX MNXR1868.
- 3-Oxododecanoyl-CoA + H+ + NADH <=> (S)-3-Hydroxydodecanoyl-CoA + NAD+ in the cytosol. 3-hydroxyacyl-CoA dehydrogenase (3-oxododecanoyl-CoA) (EC 1.1.1.35), encoded by (ECPA8_RS01985 or ECPA8_RS09260) and unknown gene. MetaNetX MNXR2904.
- (S)-3-Hydroxydodecanoyl-CoA <=> trans-Dodec-2-enoyl-CoA + H2O in the cytosol. 3-hydroxyacyl-CoA dehydratase (3-hydroxydodecanoyl-CoA) (EC 4.2.1.17), encoded by ECPA8_RS09260 or ECPA8_RS01985. MetaNetX MNXR1869.
- 3-Oxotetradecanoyl-CoA + H+ + NADH <=> (S)-3-Hydroxytetradecanoyl-CoA + NAD+ in the cytosol. 3-hydroxyacyl-CoA dehydrogenase (3-oxotetradecanoyl-CoA) (EC 1.1.1.35), encoded by (ECPA8_RS09260 or ECPA8_RS01985) and unknown gene. MetaNetX MNXR2905.
- (S)-3-Hydroxytetradecanoyl-CoA <=> H2O + trans-Tetradec-2-enoyl-CoA in the cytosol. 3-hydroxyacyl-CoA dehydratase (3-hydroxytetradecanoyl-CoA) (EC 4.2.1.17), encoded by ECPA8_RS01985 or ECPA8_RS09260. MetaNetX MNXR1870.
- 3-oxopalmitoyl-CoA(4-) + H+ + NADH <=> (S)-3-Hydroxyhexadecanoyl-CoA + NAD+ in the cytosol. 3-hydroxyacyl-CoA dehydrogenase (3-oxohexadecanoyl-CoA) (EC 1.1.1.35), encoded by unknown gene and (ECPA8_RS09260 or ECPA8_RS01985). MetaNetX MNXR2906.
- (S)-3-Hydroxyhexadecanoyl-CoA <=> H2O + trans-Hexadec-2-enoyl-CoA in the cytosol. 3-hydroxyacyl-CoA dehydratase (3-hydroxyhexadecanoyl-CoA) (EC 4.2.1.17), encoded by ECPA8_RS09260 or ECPA8_RS01985. MetaNetX MNXR1871.
- (3S)-3-Hydroxyadipyl-CoA + NAD+ => H+ + NADH + 3-Oxoadipyl-CoA in the cytosol. 3-hydroxyadipyl-CoA dehydrogenase (NADH) (EC 1.1.1.35), encoded by unknown gene and (ECPA8_RS01985 or ECPA8_RS09260). MetaNetX MNXR60328.
- Acetyl-ACP + H+ + Malonyl-[acyl-carrier protein] => acyl carrier protein + Acetoacetyl-ACP + CO2 in the cytosol. beta-ketoacyl-ACP synthase (EC 2.3.1.41), encoded by ((ECPA8_RS17235 or ECPA8_RS16415) and ECPA8_RS16435) or ECPA8_RS09335. MetaNetX MNXR83172.
- Acetoacetyl-ACP + H+ + NADPH <=> (3R)-3-Hydroxyacyl-[acyl-carrier protein] + NADP+ in the cytosol. 3-oxoacyl-[acyl-carrier-protein] reductase (n-C4:0) (EC 1.1.1.100), encoded by ECPA8_RS17255 or ECPA8_RS16425. MetaNetX MNXR74285.
- (3R)-3-Hydroxyacyl-[acyl-carrier protein] => But-2-enoyl-[acyl-carrier protein] + H2O in the cytosol. 3-hydroxyacyl-[acyl-carrier-protein] dehydratase (n-C4:0) (EC 4.2.1.59), no gene assigned. MetaNetX MNXR71008.
- But-2-enoyl-[acyl-carrier protein] + H+ + NADH => Butyryl-ACP (n-C4:0ACP) + NAD+ in the cytosol. enoyl-[acyl-carrier-protein] reductase (NADH) (n-C4:0) (EC 1.3.1.9), encoded by ECPA8_RS15065.
- Butyryl-ACP (n-C4:0ACP) + H+ + Malonyl-[acyl-carrier protein] => 3-Oxohexanoyl-[acyl-carrier protein] + acyl carrier protein + CO2 in the cytosol. 3-oxoacyl-[acyl-carrier-protein] synthase (n-C6:0) (EC 2.3.1.41), encoded by ((ECPA8_RS16415 or ECPA8_RS17235) and ECPA8_RS16435) or ECPA8_RS09335. MetaNetX MNXR81385.
- 3-Oxohexanoyl-[acyl-carrier protein] + H+ + NADPH <=> (R)-3-Hydroxyhexanoyl-[acyl-carrier protein] + NADP+ in the cytosol. 3-oxoacyl-[acyl-carrier-protein] reductase (n-C6:0) (EC 1.1.1.100), encoded by ECPA8_RS17255 or ECPA8_RS16425. MetaNetX MNXR68190.
- (R)-3-Hydroxyhexanoyl-[acyl-carrier protein] => H2O + trans-Hex-2-enoyl-[acyl-carrier protein] in the cytosol. 3-hydroxyacyl-[acyl-carrier-protein] dehydratase (n-C6:0) (EC 4.2.1.59), no gene assigned. MetaNetX MNXR68177.
- H+ + NADH + trans-Hex-2-enoyl-[acyl-carrier protein] => Hexanoyl-ACP (n-C6:0ACP) + NAD+ in the cytosol. enoyl-[acyl-carrier-protein] reductase (NADH) (n-C6:0) (EC 1.3.1.9), encoded by ECPA8_RS15065. MetaNetX MNXR68780.
- H+ + Hexanoyl-ACP (n-C6:0ACP) + Malonyl-[acyl-carrier protein] => 3-Oxooctanoyl-[acyl-carrier protein] + acyl carrier protein + CO2 in the cytosol. 3-oxoacyl-[acyl-carrier-protein] synthase (n-C8:0) (EC 2.3.1.41), encoded by ((ECPA8_RS17235 or ECPA8_RS16415) and ECPA8_RS16435) or ECPA8_RS09335. MetaNetX MNXR81386.
- 3-Oxooctanoyl-[acyl-carrier protein] + H+ + NADPH <=> (R)-3-Hydroxyoctanoyl-[acyl-carrier protein] + NADP+ in the cytosol. 3-oxoacyl-[acyl-carrier-protein] reductase (n-C8:0) (EC 1.1.1.100), encoded by ECPA8_RS16425 or ECPA8_RS17255. MetaNetX MNXR68191.
- (R)-3-Hydroxyoctanoyl-[acyl-carrier protein] => H2O + trans-Oct-2-enoyl-[acyl-carrier protein] in the cytosol. 3-hydroxyacyl-[acyl-carrier-protein] dehydratase (n-C8:0) (EC 4.2.1.59), no gene assigned. MetaNetX MNXR68178.
- H+ + NADH + trans-Oct-2-enoyl-[acyl-carrier protein] => NAD+ + Octanoyl-ACP (n-C8:0ACP) in the cytosol. enoyl-[acyl-carrier-protein] reductase (NADH) (n-C8:0) (EC 1.3.1.9), encoded by ECPA8_RS15065. MetaNetX MNXR68782.
- H+ + Malonyl-[acyl-carrier protein] + Octanoyl-ACP (n-C8:0ACP) => 3-Oxodecanoyl-[acyl-carrier protein] + acyl carrier protein + CO2 in the cytosol. 3-oxoacyl-[acyl-carrier-protein] synthase (n-C10:0) (EC 2.3.1.41), encoded by (ECPA8_RS16435 and (ECPA8_RS17235 or ECPA8_RS16415)) or ECPA8_RS09335. MetaNetX MNXR81380.
- 3-Oxodecanoyl-[acyl-carrier protein] + H+ + NADPH <=> (R)-3-Hydroxydecanoyl-[acyl-carrier protein] + NADP+ in the cytosol. 3-oxoacyl-[acyl-carrier-protein] reductase (n-C10:0) (EC 1.1.1.100), encoded by ECPA8_RS17255 or ECPA8_RS16425. MetaNetX MNXR68183.
- (R)-3-Hydroxydecanoyl-[acyl-carrier protein] => H2O + trans-Dec-2-enoyl-[acyl-carrier protein] in the cytosol. 3-hydroxyacyl-[acyl-carrier-protein] dehydratase (n-C10:0) (EC 4.2.1.59), no gene assigned. MetaNetX MNXR68167.
- H+ + NADH + trans-Dec-2-enoyl-[acyl-carrier protein] => Decanoyl-ACP (n-C10:0ACP) + NAD+ in the cytosol. enoyl-[acyl-carrier-protein] reductase (NADH) (n-C10:0) (EC 1.3.1.9), encoded by ECPA8_RS15065. MetaNetX MNXR68768.
- Decanoyl-ACP (n-C10:0ACP) + H+ + Malonyl-[acyl-carrier protein] => 3-Oxododecanoyl-[acyl-carrier protein] + acyl carrier protein + CO2 in the cytosol. 3-oxoacyl-[acyl-carrier-protein] synthase (n-C12:0) (EC 2.3.1.41), encoded by ((ECPA8_RS16415 or ECPA8_RS17235) and ECPA8_RS16435) or ECPA8_RS09335. MetaNetX MNXR81381.
- 3-Oxododecanoyl-[acyl-carrier protein] + H+ + NADPH <=> (R)-3-Hydroxydodecanoyl-[acyl-carrier protein] + NADP+ in the cytosol. 3-oxoacyl-[acyl-carrier-protein] reductase (n-C12:0) (EC 1.1.1.100), encoded by ECPA8_RS17255 or ECPA8_RS16425. MetaNetX MNXR68184.
- (R)-3-Hydroxydodecanoyl-[acyl-carrier protein] => H2O + trans-Dodec-2-enoyl-[acyl-carrier protein] in the cytosol. 3-hydroxyacyl-[acyl-carrier-protein] dehydratase (n-C12:0) (EC 4.2.1.59), no gene assigned. MetaNetX MNXR68168.
- H+ + NADH + trans-Dodec-2-enoyl-[acyl-carrier protein] => Dodecanoyl-ACP (n-C12:0ACP) + NAD+ in the cytosol. enoyl-[acyl-carrier-protein] reductase (NADH) (n-C12:0) (EC 1.3.1.9), encoded by ECPA8_RS15065. MetaNetX MNXR68770.
- Dodecanoyl-ACP (n-C12:0ACP) + H+ + Malonyl-[acyl-carrier protein] => 3-Oxotetradecanoyl-[acyl-carrier protein] + acyl carrier protein + CO2 in the cytosol. 3-oxoacyl-[acyl-carrier-protein] synthase (n-C14:0) (EC 2.3.1.41), encoded by (ECPA8_RS16435 and (ECPA8_RS16415 or ECPA8_RS17235)) or ECPA8_RS09335. MetaNetX MNXR81382.
- 3-Oxotetradecanoyl-[acyl-carrier protein] + H+ + NADPH <=> (R)-3-Hydroxytetradecanoyl-[acyl-carrier protein] + NADP+ in the cytosol. 3-oxoacyl-[acyl-carrier-protein] reductase (n-C14:0) (EC 1.1.1.100), encoded by ECPA8_RS17255 or ECPA8_RS16425. MetaNetX MNXR68185.
- (R)-3-Hydroxytetradecanoyl-[acyl-carrier protein] => H2O + trans-Tetradec-2-enoyl-[acyl-carrier protein] in the cytosol. 3-hydroxyacyl-[acyl-carrier-protein] dehydratase (n-C14:0) (EC 4.2.1.59), no gene assigned. MetaNetX MNXR68170.
- H+ + NADH + trans-Tetradec-2-enoyl-[acyl-carrier protein] => Myristoyl-ACP (n-C14:0ACP) + NAD+ in the cytosol. enoyl-[acyl-carrier-protein] reductase (NADH) (n-C14:0) (EC 1.3.1.9), encoded by ECPA8_RS15065. MetaNetX MNXR68773.
- H+ + Malonyl-[acyl-carrier protein] + Myristoyl-ACP (n-C14:0ACP) => 3-Oxohexadecanoyl-[acyl-carrier protein] + acyl carrier protein + CO2 in the cytosol. 3-oxoacyl-[acyl-carrier-protein] synthase (n-C16:0) (EC 2.3.1.41), encoded by (ECPA8_RS16435 and (ECPA8_RS17235 or ECPA8_RS16415)) or ECPA8_RS09335. MetaNetX MNXR81383.
- 3-Oxohexadecanoyl-[acyl-carrier protein] + H+ + NADPH <=> R-3-hydroxypalmitoyl-[acyl-carrier protein] + NADP+ in the cytosol. 3-oxoacyl-[acyl-carrier-protein] reductase (n-C16:0) (EC 1.1.1.100), encoded by ECPA8_RS17255 or ECPA8_RS16425. MetaNetX MNXR68186.
- R-3-hydroxypalmitoyl-[acyl-carrier protein] => H2O + trans-Hexadec-2-enoyl-[acyl-carrier protein] in the cytosol. 3-hydroxyacyl-[acyl-carrier-protein] dehydratase (n-C16:0) (EC 4.2.1.59), no gene assigned. MetaNetX MNXR68172.
- H+ + NADH + trans-Hexadec-2-enoyl-[acyl-carrier protein] => NAD+ + Palmitoyl-ACP (n-C16:0ACP) in the cytosol. enoyl-[acyl-carrier-protein] reductase (NADH) (n-C16:0) (EC 1.3.1.9), encoded by ECPA8_RS15065. MetaNetX MNXR74372.
- H+ + Malonyl-[acyl-carrier protein] + Palmitoyl-ACP (n-C16:0ACP) => 3-Oxooctadecanoyl-[acyl-carrier protein] + acyl carrier protein + CO2 in the cytosol. 3-oxoacyl-[acyl-carrier-protein] synthase (n-C18:0) (EC 2.3.1.41), encoded by (ECPA8_RS17235 or ECPA8_RS16415) and ECPA8_RS16435. MetaNetX MNXR79893.
- 3-Oxooctadecanoyl-[acyl-carrier protein] + H+ + NADPH <=> (R)-3-Hydroxyoctadecanoyl-[acyl-carrier protein] + NADP+ in the cytosol. 3-oxoacyl-[acyl-carrier-protein] reductase (n-C18:0) (EC 1.1.1.100), encoded by ECPA8_RS16425 or ECPA8_RS17255. MetaNetX MNXR27735.
- (R)-3-Hydroxyoctadecanoyl-[acyl-carrier protein] => H2O + trans-octadec-2-enoyl-[acyl-carrier protein] in the cytosol. 3-hydroxyacyl-[acyl-carrier-protein] dehydratase (n-C18:0) (EC 4.2.1.59), no gene assigned. MetaNetX MNXR27736.
- H+ + NADH + trans-octadec-2-enoyl-[acyl-carrier protein] => NAD+ + Octadecanoyl-ACP (n-C18:0ACP) in the cytosol. enoyl-[acyl-carrier-protein] reductase (NADH) (n-C18:0) (EC 1.3.1.9), encoded by ECPA8_RS15065. MetaNetX MNXR27738.